Naphthalene degradation in Corynebacterium pseudotuberculosis (strain FRC41)
Subsystem of Path2Models BMID000000140780, a genome-scale metabolic model of Corynebacterium pseudotuberculosis (strain FRC41). It holds 2 reactions and 1 gene.
The model assigns no subsystems; reactions are grouped by the KEGG pathway of their KEGG reaction, so a group may be only a fragment of its pathway. Arrows are two-way because the pipeline did not curate directions.

1. 1-hydroxymethylnaphthalene:NAD+ oxidoreductase, EC 1.1.1.1
   H(+) + NADH(2-) + 1-naphthaldehyde <-> (1-naphthyl)methanol + NAD(+)  (intracellular)
   Genes: cpfrc_01892

2. (2-naphthyl)methanol:NAD+ oxidoreductase, EC 1.1.1.1, 1.1.1.90
   H(+) + NADH(2-) + 2-naphthaldehyde <-> (2-naphthyl)methanol + NAD(+)  (intracellular)
   Genes: cpfrc_01892